Organism: Saccharomyces cerevisiae
Category: Metabolite Pathway / Metabolic

Description
Phosphatidyl ethanolamine reacts with S-adenosylmethionine through a phosphatdylethanolamine N-methyltransferase resulting in the release of hydrogen ion and S-adenosylhomocysteine an a PE-NMe. The PE-NMe reacts with S'-adenosylmethionine through a phosphotidyl-N-methylethanolamine N-methyltransferase resulting in the release of hydrogen ion, s-adenosylhomocysteine and PE-NMe2. The PE-NMe2 reacts with s-adenosylmethionine through a phosphotidyl-N-methylethanolamine N-methyltransferase resuilting in the release of hydrogen ion, s-adenosylhomocysteine and PC

Proteins
Phosphatidyl-N-methylethanolamine N-methyltransferase (OPI3, P05375); Phosphatidylethanolamine N-methyltransferase (CHO2, P05374)

Metabolites
Hydrogen Ion; PC(16:1(11Z)/18:1(9Z)); PE(16:1(11Z)/18:1(9Z)); PE-NMe(16:1(11Z)/18:1(9Z)); PE-NMe2(16:1(11Z)/18:1(9Z)); S-Adenosylhomocysteine; S-Adenosylmethionine

Steps
1. PE(16:1(11Z)/18:1(9Z)) + S-Adenosylmethionine => PE-NMe(16:1(11Z)/18:1(9Z)) + S-Adenosylhomocysteine + Hydrogen Ion; catalysed by Phosphatidylethanolamine N-methyltransferase (CHO2); EC 2.1.1.17
2. PE-NMe(16:1(11Z)/18:1(9Z)) + S-Adenosylmethionine => S-Adenosylhomocysteine + Hydrogen Ion + PE-NMe2(16:1(11Z)/18:1(9Z)); catalysed by Phosphatidyl-N-methylethanolamine N-methyltransferase (OPI3); EC 2.1.1.17,2.1.1.71
3. PE-NMe2(16:1(11Z)/18:1(9Z)) + S-Adenosylmethionine => PC(16:1(11Z)/18:1(9Z)) + S-Adenosylhomocysteine + Hydrogen Ion; catalysed by Phosphatidyl-N-methylethanolamine N-methyltransferase (OPI3)

References
PMID 20656373, PMID 11115895, PMID 16246068, PMID 8585325, PMID 2445736, PMID 9169869, PMID 8840504, PMID 8641269

Pathway: Phosphatidylcholine Biosynthesis PC(16:1(11Z)/18:1(9Z)) (SMP0002633, PW002903)